One subsystem of HS_578T (SysBioChalmers/EnzymeConstrained_humanModels), a genome-scale metabolic model of Homo sapiens: 20 reactions and 24 genes.

1. HMR_0001, EC 3.1.1.34, 3.1.1.23
   chylomicron => chylomicron remnant + 77243 TAG-chylomicron pool  (extracellular)
   Genes: MGLL or ABHD12 or SDC1 or HSPG2 or ABHD6
   Evidence: PMID 3942763, 1279089, 5057882, 8728311, 16200213

2. Triacylglycerol Lipase, EC 3.1.1.3
   1,2-diacylglycerol-chylomicron pool + H2O => 1-acylglycerol-chylomicron pool + fatty acid-chylomicron pool  (extracellular)
   Genes: PNPLA4 or LIPE or PNPLA3 or LIPG or DAGLA or DAGLB or PNPLA2

3. HMR_0005, EC 3.1.1.23
   1-acylglycerol-chylomicron pool + H2O => glycerol + fatty acid-chylomicron pool  (cytosol)
   Genes: MGLL or ABHD12 or ABHD6

4. HMR_0449, EC 1.1.5.3
   FAD + sn-glycerol-3-phosphate => DHAP + FADH2  (mitochondria)
   Genes: GPD2
   Evidence: PMID 7821823, 8687421, 8163052

5. HMR_0668, EC 3.1.1.3
   1,2-diacylglycerol-LD-PI pool + H2O => 1-acylglycerol-LD-PI pool + H+ + fatty acid pool  (cytosol)
   Genes: PNPLA4 or LIPE or PNPLA3 or LIPG or DAGLA or DAGLB or PNPLA2
   Evidence: PMID 11812220, 15224187

6. HMR_0683, EC 3.1.1.23
   1-acylglycerol-LD-PI pool + H2O => glycerol + H+ + fatty acid pool  (cytosol)
   Genes: MGLL or ABHD12 or ABHD6
   Evidence: PMID 15272052, 8526865, 889853, 9341166

7. HMR_0669, EC 3.1.1.3
   1,2-diacylglycerol-LD-PC pool + H2O => 1-acylglycerol-LD-PC pool + H+ + fatty acid pool  (cytosol)
   Genes: PNPLA4 or LIPE or PNPLA3 or LIPG or DAGLA or DAGLB or PNPLA2
   Evidence: PMID 11812220, 15224187

8. HMR_0680, EC 3.1.1.23
   1-acylglycerol-LD-PC pool + H2O => glycerol + H+ + fatty acid pool  (cytosol)
   Genes: MGLL or ABHD12 or ABHD6
   Evidence: PMID 15272052, 8526865, 889853, 9341166

9. HMR_0670, EC 3.1.1.3
   1,2-diacylglycerol-LD-PE pool + H2O => 1-acylglycerol-LD-PE pool + H+ + fatty acid pool  (cytosol)
   Genes: PNPLA4 or LIPE or PNPLA3 or LIPG or DAGLA or DAGLB or PNPLA2
   Evidence: PMID 11812220, 15224187

10. HMR_0681, EC 3.1.1.23
   1-acylglycerol-LD-PE pool + H2O => glycerol + H+ + fatty acid pool  (cytosol)
   Genes: MGLL or ABHD12 or ABHD6
   Evidence: PMID 15272052, 8526865, 889853, 9341166

11. HMR_0671, EC 3.1.1.3
   1,2-diacylglycerol-LD-PS pool + H2O => 1-acylglycerol-LD-PS pool + H+ + fatty acid pool  (cytosol)
   Genes: PNPLA4 or LIPE or PNPLA3 or LIPG or DAGLA or DAGLB or PNPLA2
   Evidence: PMID 11812220, 15224187

12. HMR_0682, EC 3.1.1.23
   1-acylglycerol-LD-PS pool + H2O => glycerol + H+ + fatty acid pool  (cytosol)
   Genes: MGLL or ABHD12 or ABHD6
   Evidence: PMID 15272052, 8526865, 889853, 9341166

13. Triacylglycerol Lipase, EC 3.1.1.3
   1,2-diacylglycerol-LD-SM pool + H2O => 1-acylglycerol-LD-SM pool + H+ + fatty acid pool  (cytosol)
   Genes: PNPLA4 or LIPE or PNPLA3 or LIPG or DAGLA or DAGLB or PNPLA2
   Evidence: PMID 11812220, 15224187

14. HMR_0684, EC 3.1.1.23
   1-acylglycerol-LD-SM pool + H2O => glycerol + H+ + fatty acid pool  (cytosol)
   Genes: MGLL or ABHD12 or ABHD6
   Evidence: PMID 15272052, 8526865, 889853, 9341166

15. HMR_7588, EC 2.3.1.42
   DHAP + acyl-CoA pool => acylglycerone-phosphate + CoA  (cytosol)
   Genes: GNPAT

16. HMR_0604, EC 2.7.1.107
   1,2-diacylglycerol-LD-TAG pool + ATP => ADP + H+ + phosphatidate-LD-TAG pool  (cytosol)
   Genes: DGKG or DGKA or DGKD or DGKH or DGKQ or DGKZ or DGKE or DGKI

17. HMR_0605, EC 2.3.1.20, 2.3.1.22
   1,2-diacylglycerol-LD-TAG pool + acyl-CoA pool => CoA + TAG-LD pool  (cytosol)
   Genes: DGAT2 or DGAT1
   Evidence: PMID 9789033

18. HMR_0665, EC 3.1.1.3
   H2O + TAG-LD pool => 1,2-diacylglycerol-LD-TAG pool + H+ + fatty acid pool  (cytosol)
   Genes: PNPLA4 or LIPE or PNPLA3 or LIPG or DAGLA or DAGLB or PNPLA2
   Evidence: PMID 11812220, 15224187

19. HMR_0667, EC 3.1.1.3
   1,2-diacylglycerol-LD-TAG pool + H2O => 1-acylglycerol-LD-TG1 pool + H+ + fatty acid pool  (cytosol)
   Genes: PNPLA4 or LIPE or PNPLA3 or LIPG or DAGLA or DAGLB or PNPLA2
   Evidence: PMID 11812220, 15224187

20. HMR_0679, EC 3.1.1.23
   1-acylglycerol-LD-TG1 pool + H2O => glycerol + H+ + fatty acid pool  (cytosol)
   Genes: MGLL or ABHD12 or ABHD6
   Evidence: PMID 15272052, 8526865, 889853, 9341166

Subsystem: Acylglycerides metabolism